KBase model GCF_000754275.1: Nitrogen metabolism
Organism: Pasteurella multocida
4 reactions and 4 genes.
The model file names no subsystems; reactions are grouped by the subsystem or pathway that their identifiers have in BiGG, VMH, KEGG or MetaCyc, so a group may be only a fragment of its pathway.

1. carbonate hydro-lyase (carbon-dioxide-forming), EC 4.2.1.1
   H+ + H2CO3 ⇌ H2O + CO2  (cytosol)
   Genes: DR93_RS00145 and DR93_RS06650

2. nitric oxide, NAD(P)H2:oxygen oxidoreductase, EC 1.14.12.17
   NADH + 2 O2 + 2 NO ⇌ NAD + H+ + 2 Nitrate  (cytosol)
   Genes: DR93_RS01130

3. nitric oxide, NADPH2:oxygen oxidoreductase, EC 1.14.12.17
   NADPH + 2 O2 + 2 NO ⇌ NADP + H+ + 2 Nitrate  (cytosol)
   Genes: DR93_RS01130

4. ammonia:ferricytochrome-c oxidoreductase, EC 1.7.2.2
   2 H2O + NH3 + 6 Cytochrome c3+ ⇌ 8 H+ + Nitrite + 6 Cytochrome c2+  (cytosol)
   Genes: DR93_RS10085